aerobic respiration II (cytochrome c) (yeast) in an organism or community that the file does not name
Subsystem of Leptolyngbya_sp.O-77 (paromita98/RECONSTRUCTION-OF-GENOME-SCALE-METABOLIC-MODEL), a genome-scale metabolic model of an organism or community that the file does not name. It holds 9 reactions and 11 genes.

1. Ferrocytochrome-c:oxygen oxidoreductase (rxn00058_c0), EC 1.9.3.1
   4 H+ + O2 + 4 Cytochrome c2+ => 2 H2O + 4 Cytochrome c3+  (cytosol)
   Genes: (NZ_AP017367_1_4740936_4740310 or NZ_AP017367_1_5389535_5390110) and (NZ_AP017367_1_4742775_4741126 or NZ_AP017367_1_5387794_5389458) and (NZ_AP017367_1_4743956_4742877 or NZ_AP017367_1_5386787_5387647)

2. NADH:ubiquinone oxidoreductase (rxn06108_c0), EC 1.6.5.9
   H+ + NADH + Q => NAD + QH2  (cytosol)
   Genes: (NZ_AP017367_1_2081807_2080590 or NZ_AP017367_1_5157740_5156298) and NZ_AP017367_1_4290184_4289156

3. DPNH-coenzyme Q reductase (rxn37813_c0), EC 1.6.5.9
   H+ + NADH + Ubiquinone-8 => NAD + Ubiquinol-8  (cytosol)
   Genes: (NZ_AP017367_1_2081807_2080590 or NZ_AP017367_1_5157740_5156298) and NZ_AP017367_1_4290184_4289156

4. fumarate reductase (rxn08527_c0), EC 1.3.5.1
   Fumarate + Menaquinol 8 => Succinate + Menaquinone 8  (cytosol)
   Genes: NZ_AP017367_1_1812953_1811457

5. fumarate reductase complex (i.e. FRD, involved in anaerobic respiration, repressed in aerobic respiration) (rxn09272_c0), EC 1.3.5.1
   Succinate + Ubiquinone-8 => Fumarate + Ubiquinol-8  (cytosol)
   Genes: NZ_AP017367_1_2051382_2053028

6. fumarate reductase (rxn08528_c0), EC 1.3.5.1
   Fumarate + 2-Demethylmenaquinol 8 => Succinate + 2-Demethylmenaquinone 8  (cytosol)
   Genes: NZ_AP017367_1_1812953_1811457

7. Succinic dehydrogenase (rxn09417_c0), EC 1.3.5.1
   Succinate + Ubiquinone-6 => Fumarate + Ubiquinol-6  (cytosol)
   Genes: NZ_AP017367_1_2051382_2053028

8. succinate dehydrogenase (menaquinol 7:0 proton) (rxn13706_c0), EC 1.3.5.1
   Fumarate [cytosol] + mql7 [extracellular space] <=> Succinate [cytosol] + Menaquinone 7 [extracellular space]
   Genes: NZ_AP017367_1_1812953_1811457

9. succinate dehydrogenase (methylmenaquinol 7: 0proton) (rxn13707_c0), EC 1.3.5.1
   Fumarate [cytosol] + methymenaquinol 7 [extracellular space] => Succinate [cytosol] + methylmenaquinone 7 [extracellular space]
   Genes: NZ_AP017367_1_1812953_1811457

Genes: NZ_AP017367_1_4740936_4740310, NZ_AP017367_1_5389535_5390110, NZ_AP017367_1_4742775_4741126, NZ_AP017367_1_5387794_5389458, NZ_AP017367_1_4743956_4742877, NZ_AP017367_1_5386787_5387647, NZ_AP017367_1_2081807_2080590, NZ_AP017367_1_5157740_5156298, NZ_AP017367_1_4290184_4289156, NZ_AP017367_1_1812953_1811457, NZ_AP017367_1_2051382_2053028